# Photosynthesis - antenna proteins - Nostoc sp. UHCC 0926
KEGG pathway nosq00196
Organism: Nostoc sp. UHCC 0926 (Prokaryotes > Bacteria > Cyanobacteriota > Nostoc)
Derived from the reference map by orthology, which does not show that the pathway is active here.
Only part of this genome's gene assignments is listed here.
Class: Metabolism > Energy metabolism

Genes
- apcA (PQG02_17250): allophycocyanin alpha subunit [K02092]
- apcB (PQG02_17255): allophycocyanin beta subunit [K02093]
- PQG02_17260: phycobilisome linker polypeptide [K02094]
- apcB (PQG02_10390): phycobilisome core component [K02097]
- cpcA (PQG02_21755): phycocyanin alpha chain [K02284]
- PQG02_21770: phycobilisome linker polypeptide [K02287]
- PQG02_23940: chromophore lyase CpcT/CpeT [K05383]
